Cardiolipin Biosynthesis CL(13:0/i-15:0/i-18:0/i-20:0) (SMP0272365)

Organism: Mus musculus
Category: Metabolite Pathway / Metabolic

Reactions among these elements:
1. Dihydroxyacetone phosphate + NADH => Glycerol 3-phosphate + NAD; catalyst: Glycerol-3-phosphate dehydrogenase [NAD(+)], cytoplasmic (Gpd1)

Proteins:
Glycerol-3-phosphate dehydrogenase [NAD(+)], cytoplasmic (Gpd1, P13707); Glycerol-3-phosphate dehydrogenase [NAD(+)], cytoplasmic (Gpd1, Q5DTS5); 1-Acyl-sn-glycerol-3-phosphate acyltransferase epsilon (Agpat5, Q9D1E8); 1-acyl-sn-glycerol-3-phosphate acyltransferase epsilon (Agpat5, Q8CGN6); Phosphatidate cytidylyltransferase 2 (Cds2, Q99L43); Phosphatidate cytidylyltransferase 2 (Cds2, Q6NSU1); CDP-diacylglycerol--glycerol-3-phosphate 3-phosphatidyltransferase, mitochondrial (Pgs1, Q8BHF7); CDP-diacylglycerol--glycerol-3-phosphate 3-phosphatidyltransferase, mitochondrial (Pgs1, Q8R4R7); Phosphatidylglycerophosphatase and protein-tyrosine phosphatase 1 (Ptpmt1, Q66GT5); Phosphatidylglycerophosphatase and protein-tyrosine phosphatase 1 (Ptpmt1, Q9D622); Glycerol-3-phosphate acyltransferase; Cardiolipin synthase

Genes in the diagram:
Gpam, Crls1

Metabolites:
CDP-DG(i-18:0/i-20:0); Coenzyme A; Cytidine monophosphate; Cytidine triphosphate; Dihydroxyacetone phosphate; Glycerol 3-phosphate; Hydrogen Ion; Isopentadecanoyl-CoA; NAD; NADH; PG(16:0/16:0); Phosphate; Pyrophosphate; Tridecanoyl-CoA; Water

Description:
Cardiolipin (CL) is an important component of the inner mitochondrial membrane where it constitutes about 20% of the total lipid composition. It is essential for the optimal function of numerous enzymes that are involved in mitochondrial energy metabolism (Wikipedia). Cardiolipin biosynthesis occurs mainly in the mitochondria, but there also exists an alternative synthesis route for CDP-diacylglycerol that takes place in the endoplasmic reticulum. This second route may supplement this pathway. All membrane-localized enzymes are coloured dark green in the image. First, dihydroxyacetone phosphate (or glycerone phosphate) from glycolysis is used by the cytosolic enzyme glycerol-3-phosphate dehydrogenase [NAD(+)] to synthesize sn-glycerol 3-phosphate. Second, the mitochondrial outer membrane enzyme glycerol-3-phosphate acyltransferase esterifies an acyl-group to the sn-1 position of sn-glycerol 3-phosphate to form 1-acyl-sn-glycerol 3-phosphate (lysophosphatidic acid or LPA). Third, the enzyme 1-acyl-sn-glycerol-3-phosphate acyltransferase converts LPA into phosphatidic acid (PA or 1,2-diacyl-sn-glycerol 3-phosphate) by esterifying an acyl-group to the sn-2 position of the glycerol backbone. PA is then transferred to the inner mitochondrial membrane to continue cardiolipin synthesis. Fourth, magnesium-dependent phosphatidate cytidylyltransferase catalyzes the conversion of PA into CDP-diacylglycerol. Fifth, CDP-diacylglycerol--glycerol-3-phosphate 3-phosphatidyltransferase synthesizes phosphatidylglycerophosphate (PGP). Sixth, phosphatidylglycerophosphatase and protein-tyrosine phosphatase dephosphorylates PGP to form phosphatidylglycerol (PG). Last, cardiolipin synthase catalyzes the synthesis of cardiolipin by transferring a phosphatidyl group from a second CDP-diacylglycerol to PG. It requires a divalent metal cation cofactor.

References:
PMID 3027100, PMID 3755721, PMID 3015943, PMID 1721057, PMID 16682971, PMID 16141072